One subsystem of Generated by homology with MetaCyc database (JunGeng/Microbiota-D3), a genome-scale metabolic model of Eshraghiella crossota DSM 2876: 3 reactions and 3 genes.

- ATP + D-Glucose → ADP + D-glucose-6-phosphate + H+ in the system. glucokinase;alpha-D-glucopyranose 6-kinase;ATP:D-glucose 6-phosphotransferase;hexokinase (EC 2.7.1.1, 2.7.1.2), encoded by NQ527_RS02670.
- alpha-D-glucopyranose 1-phosphate ⇌ D-glucose-6-phosphate in the system. phosphoglucomutase;alpha-phosphoglucomutase (EC 5.4.2.2), encoded by NQ527_RS03950.
- D-glucose-6-phosphate ⇌ beta-D-fructofuranose 6-phosphate in the system. phosphohexose isomerase;phosphoglucose isomerase;glucose-6-phosphate isomerase;Glucose-6-phosphate isomerase;glucose 6-phosphate isomerase (EC 5.3.1.9), encoded by NQ527_RS00285.

Genes: NQ527_RS02670, NQ527_RS03950, NQ527_RS00285

Subsystem: sucrose biosynthesis II